Cardiolipin Biosynthesis CL(13:0/13:0/13:0/25:0) (SMP0303043)

Organism: Mus musculus
Category: Metabolite Pathway / Metabolic

Description
Cardiolipin (CL) is an important component of the inner mitochondrial membrane where it constitutes about 20% of the total lipid composition. It is essential for the optimal function of numerous enzymes that are involved in mitochondrial energy metabolism (Wikipedia). Cardiolipin biosynthesis occurs mainly in the mitochondria, but there also exists an alternative synthesis route for CDP-diacylglycerol that takes place in the endoplasmic reticulum. This second route may supplement this pathway. All membrane-localized enzymes are coloured dark green in the image. First, dihydroxyacetone phosphate (or glycerone phosphate) from glycolysis is used by the cytosolic enzyme glycerol-3-phosphate dehydrogenase [NAD(+)] to synthesize sn-glycerol 3-phosphate. Second, the mitochondrial outer membrane enzyme glycerol-3-phosphate acyltransferase esterifies an acyl-group to the sn-1 position of sn-glycerol 3-phosphate to form 1-acyl-sn-glycerol 3-phosphate (lysophosphatidic acid or LPA). Third, the enzyme 1-acyl-sn-glycerol-3-phosphate acyltransferase converts LPA into phosphatidic acid (PA or 1,2-diacyl-sn-glycerol 3-phosphate) by esterifying an acyl-group to the sn-2 position of the glycerol backbone. PA is then transferred to the inner mitochondrial membrane to continue cardiolipin synthesis. Fourth, magnesium-dependent phosphatidate cytidylyltransferase catalyzes the conversion of PA into CDP-diacylglycerol. Fifth, CDP-diacylglycerol--glycerol-3-phosphate 3-phosphatidyltransferase synthesizes phosphatidylglycerophosphate (PGP). Sixth, phosphatidylglycerophosphatase and protein-tyrosine phosphatase dephosphorylates PGP to form phosphatidylglycerol (PG). Last, cardiolipin synthase catalyzes the synthesis of cardiolipin by transferring a phosphatidyl group from a second CDP-diacylglycerol to PG. It requires a divalent metal cation cofactor.

Proteins
Glycerol-3-phosphate dehydrogenase [NAD(+)], cytoplasmic (Gpd1, P13707); Glycerol-3-phosphate dehydrogenase [NAD(+)], cytoplasmic (Gpd1, Q5DTS5); 1-Acyl-sn-glycerol-3-phosphate acyltransferase epsilon (Agpat5, Q9D1E8); 1-acyl-sn-glycerol-3-phosphate acyltransferase epsilon (Agpat5, Q8CGN6); Phosphatidate cytidylyltransferase 2 (Cds2, Q99L43); Phosphatidate cytidylyltransferase 2 (Cds2, Q6NSU1); CDP-diacylglycerol--glycerol-3-phosphate 3-phosphatidyltransferase, mitochondrial (Pgs1, Q8BHF7); CDP-diacylglycerol--glycerol-3-phosphate 3-phosphatidyltransferase, mitochondrial (Pgs1, Q8R4R7); Phosphatidylglycerophosphatase and protein-tyrosine phosphatase 1 (Ptpmt1, Q66GT5); Phosphatidylglycerophosphatase and protein-tyrosine phosphatase 1 (Ptpmt1, Q9D622); Glycerol-3-phosphate acyltransferase; Cardiolipin synthase

Genes in the diagram
Gpam, Crls1

Metabolites
Coenzyme A; Cytidine monophosphate; Cytidine triphosphate; Dihydroxyacetone phosphate; Glycerol 3-phosphate; Hydrogen Ion; NAD; NADH; PG(16:0/16:0); Phosphate; Pyrophosphate; Tridecanoyl-CoA; Water

Reactions among these elements
1. Dihydroxyacetone phosphate + NADH => Glycerol 3-phosphate + NAD; catalysed by Glycerol-3-phosphate dehydrogenase [NAD(+)], cytoplasmic (Gpd1)

References
PMID 3027100, PMID 3755721, PMID 3015943, PMID 1721057, PMID 16682971, PMID 16141072